L-histidine biosynthesis in an organism or community that the file does not name
Subsystem of SRR22360822_bin.19 (ParkinsonLab/Chicken_microbiome), a genome-scale metabolic model of an organism or community that the file does not name. It holds 11 reactions and 7 genes.

1. 1-(5-phospho-D-ribosyl)-ATP:diphosphate phospho-alpha-D-ribosyl-transferase (rxn00789_c0), EC 2.4.2.17
   ATP + PRPP → H+ + PPi + Phosphoribosyl-ATP  (cytosol)
   Genes: k141_182541_7370_6759

2. Phosphoribosyl-ATP pyrophosphohydrolase (rxn02834_c0), EC 3.6.1.31
   H2O + Phosphoribosyl-ATP → 2 H+ + PPi + Phosphoribosyl-AMP  (cytosol)
   Genes: k141_182541_1660_1046

3. 1-(5-phospho-D-ribosyl)-AMP 1,6-hydrolase (rxn02835_c0), EC 3.5.4.19
   H2O + Phosphoribosyl-AMP ⇌ phosphoribosylformiminoaicar-phosphate  (cytosol)
   Genes: k141_182541_1660_1046

4. N-(5'-Phospho-D-ribosylformimino)-5-amino-1- (5''-phospho-D-ribosyl)-4-imidazolecarboxamide ketol-isomerase (rxn03175_c0), EC 5.3.1.16
   H+ + phosphoribosylformiminoaicar-phosphate ⇌ phosphoribulosylformimino-AICAR-phosphate  (cytosol)
   Genes: k141_182541_3139_2438

5. Imidazole-glycerol-3-phosphate synthase (rxn03135_c0), EC 4.3.2.10
   2 H+ + L-Glutamate + D-erythro-imidazol-glycerol-phosphate + AICAR ⇌ L-Glutamine + phosphoribulosylformimino-AICAR-phosphate  (cytosol)

6. L-Histidinol-phosphate phosphohydrolase (rxn02160_c0), EC 3.1.3.15
   H2O + L-histidinol-phosphate → Phosphate + L-Histidinol  (cytosol)
   Genes: k141_182909_9719_8919

7. L-Histidinol:NAD+ oxidoreductase (rxn00859_c0), EC 1.1.1.23
   H2O + 2 NAD + L-Histidinol → 3 H+ + 2 NADH + L-Histidine  (cytosol)
   Genes: k141_182541_6684_5485

8. L-Histidinol:NAD+ oxidoreductase (rxn02159_c0), EC 1.1.1.23
   NAD + L-Histidinol ⇌ H+ + NADH + L-Histidinal  (cytosol)
   Genes: k141_182541_6684_5485

9. L-Histidinal:NAD+ oxidoreductase (rxn00863_c0), EC 1.1.1.23
   H2O + NAD + L-Histidinal → 2 H+ + NADH + L-Histidine  (cytosol)
   Genes: k141_182541_6684_5485

10. 5-Amino-2-oxopentanoate:2-oxoglutarate aminotransferase (rxn02320_c0), EC 2.6.1.9
   2-Oxoglutarate + L-histidinol-phosphate ⇌ L-Glutamate + imidazole acetol-phosphate  (cytosol)
   Genes: k141_182541_5467_4418

11. D-erythro-1-(Imidazol-4-yl)glycerol 3-phosphate hydro-lyase (rxn02473_c0), EC 4.2.1.19
   D-erythro-imidazol-glycerol-phosphate → H2O + imidazole acetol-phosphate  (cytosol)
   Genes: k141_182541_4402_3818